161899.3 (emmamglass/ProbioticsAndWomensHealth): Tyrosine metabolism
Organism: Corynebacterium singulare
6 reactions and 6 genes.
The model file names no subsystems; reactions are grouped by the subsystem or pathway that their identifiers have in BiGG, VMH, KEGG or MetaCyc, so a group may be only a fragment of its pathway.
Identifiers like aad:TC41_0457 are KEGG genes, often of other species, which seem to stand in for this genome's matching genes.

1. 5-Oxopent-3-ene-1,2,5-tricarboxylate carboxy-lyase, EC 4.1.1.68
   5-Carboxy-2-oxohept-3-enedioate + H+ → CO2 + 2-Hydroxyhepta-2,4-dienedioate  (cytosol)
   Genes: aad:TC41_0457

2. rxn02885, EC 5.3.2.M1, 5.3.3.-
   2-Oxohept-3-enedioate ⇌ 2-Hydroxyhepta-2,4-dienedioate  (cytosol)
   Genes: aad:TC41_0457

3. 3,4-Dihydroxyphenylglycolaldehyde Reductase, EC 1.1.1.1
   3,4-Dihydroxymandelaldehyde + NADH + H+ ⇌ 3,4-Dihydroxyphenylethyleneglycol + NAD  (cytosol)
   Genes: msg:MSMEI_6651 or car:cauri_0635

4. 3-Fumarylpyruvate Fumarylhydrolase, EC 3.7.1.-, 3.7.1.20, 3.7.1.5
   3-Fumarylpyruvate + H2O → Pyruvate + H+ + Fumarate  (cytosol)
   Genes: csx:CSING_04890

5. rxn01203, EC 4.1.2.-
   Pyruvate + 4-Oxobutanoate ⇌ 2,4-Dihydroxyhept-2-enedioate  (cytosol)
   Genes: csx:CSING_05045

6. 3,4-Dihydroxy-L-Phenylalanine:Oxygen 4,5-Oxidoreductase (Recyclizing), EC 1.13.11.-, 1.13.11.29
   L-Dopa + O2 → 4-(L-Alanin-3-yl)-2-hydroxy-cis,cis-muconate 6-semialdehyde + H+  (cytosol)
   Genes: mtv:RVBD_0781